Phenylalanine metabolism in Zea mays
Subsystem of Evidenced-Zma-Model_SEED_model (cropsinsilico/tissue-specific-FBA-models), a genome-scale metabolic model of Zea mays. It holds 5 reactions and 23 genes.
The model file names no subsystems; reactions are grouped by the subsystem or pathway that their identifiers have in BiGG, VMH, KEGG or MetaCyc, so a group may be only a fragment of its pathway.

1. L-Phenylalanine:2-oxoglutarate aminotransferase (rxn00493_c0), EC 2.6.1.5
   2-Oxoglutarate + L-Phenylalanine <=> Phenylpyruvate + L-Glutamate  (cytosol_0)
   Genes: GRMZM2G018006_T01.CDS or GRMZM2G002652_T01.CDS

2. L-phenylalanine ammonia-lyase trans-cinnamate-forming (rxn00495_c0), EC 4.3.1.24
   L-Phenylalanine => NH3 + (E)-Cinnamate  (cytosol_0)
   Genes: GRMZM2G160541_T03.CDS or GRMZM2G447436_T01.CDS or GRMZM2G160541_T02.CDS or GRMZM2G074604_T02.CDS or GRMZM2G441347_T01.CDS or GRMZM2G160541_T01.CDS or GRMZM2G074604_T03.CDS or GRMZM2G441347_T02.CDS or GRMZM2G074604_T01.CDS or GRMZM2G153871_T01.CDS or GRMZM2G326335_T01.CDS

3. S-Adenosyl-L-methionine:caffeoyl-CoA 3-O-methyltransferase (rxn01426_c0), EC 2.1.1.104
   Caffeoyl-CoA + S-Adenosyl-L-methionine <=> Feruloyl-CoA + S-Adenosyl-homocysteine + H+  (cytosol_0)
   Genes: GRMZM2G099363_T03.CDS or GRMZM2G099363_T01.CDS or GRMZM2G127948_T05.CDS or GRMZM2G127948_T04.CDS or GRMZM2G127948_T03.CDS or GRMZM2G099363_T04.CDS or GRMZM2G127948_T02.CDS or GRMZM2G099363_T02.CDS or GRMZM2G099363_T05.CDS or GRMZM2G127948_T01.CDS

4. Phenylalanine ammonia-lyase r0 (rxn32189_r0), EC 4.3.1.5
   L-Phenylalanine => NH3 + (E)-Cinnamate  (endoplasmic_Reticulum_0)
   Genes: unknown gene

5. rxn00970 (rxn00970_c0)
   4-Coumarate + 2 H2O + NAD => 4-Hydroxybenzoate + 2 H+ + NADH + Acetate  (cytosol_0)
   Genes: unknown gene